Cardiolipin Biosynthesis CL(22:6(4Z,7Z,10Z,13Z,16Z,19Z)/20:5(5Z,8Z,11Z,14Z,17Z)/20:2(11Z,14Z)/22:5(4Z,7Z,10Z,13Z,16Z)) (SMP0252756)

Organism: Homo sapiens
Category: Metabolite Pathway / Metabolic

Summary:
Cardiolipin (CL) is an important component of the inner mitochondrial membrane where it constitutes about 20% of the total lipid composition. It is essential for the optimal function of numerous enzymes that are involved in mitochondrial energy metabolism (Wikipedia). Cardiolipin biosynthesis occurs mainly in the mitochondria, but there also exists an alternative synthesis route for CDP-diacylglycerol that takes place in the endoplasmic reticulum. This second route may supplement this pathway. All membrane-localized enzymes are coloured dark green in the image. First, dihydroxyacetone phosphate (or glycerone phosphate) from glycolysis is used by the cytosolic enzyme glycerol-3-phosphate dehydrogenase [NAD(+)] to synthesize sn-glycerol 3-phosphate. Second, the mitochondrial outer membrane enzyme glycerol-3-phosphate acyltransferase esterifies an acyl-group to the sn-1 position of sn-glycerol 3-phosphate to form 1-acyl-sn-glycerol 3-phosphate (lysophosphatidic acid or LPA). Third, the enzyme 1-acyl-sn-glycerol-3-phosphate acyltransferase converts LPA into phosphatidic acid (PA or 1,2-diacyl-sn-glycerol 3-phosphate) by esterifying an acyl-group to the sn-2 position of the glycerol backbone. PA is then transferred to the inner mitochondrial membrane to continue cardiolipin synthesis. Fourth, magnesium-dependent phosphatidate cytidylyltransferase catalyzes the conversion of PA into CDP-diacylglycerol. Fifth, CDP-diacylglycerol--glycerol-3-phosphate 3-phosphatidyltransferase synthesizes phosphatidylglycerophosphate (PGP). Sixth, phosphatidylglycerophosphatase and protein-tyrosine phosphatase dephosphorylates PGP to form phosphatidylglycerol (PG). Last, cardiolipin synthase catalyzes the synthesis of cardiolipin by transferring a phosphatidyl group from a second CDP-diacylglycerol to PG. It requires a divalent metal cation cofactor.

Reactions among these elements:
1. Dihydroxyacetone phosphate + NADH => Glycerol 3-phosphate + NAD; catalyst: Glycerol-3-phosphate dehydrogenase [NAD(+)], cytoplasmic (GPD1)
2. Docosahexaenoyl-CoA + Glycerol 3-phosphate => Coenzyme A + LysoPA(22:6(4Z,7Z,10Z,13Z,16Z,19Z)/0:0); catalyst: Glycerol-3-phosphate acyltransferase (GPAM)

Proteins:
Glycerol-3-phosphate dehydrogenase [NAD(+)], cytoplasmic (GPD1, P21695); 1-Acyl-sn-glycerol-3-phosphate acyltransferase epsilon (AGPAT5, Q9NUQ2); Phosphatidate cytidylyltransferase 2 (CDS2, O95674); CDP-diacylglycerol--glycerol-3-phosphate 3-phosphatidyltransferase, mitochondrial (PGS1, Q32NB8); Phosphatidylglycerophosphatase and protein-tyrosine phosphatase 1 (PTPMT1, Q8WUK0); Cardiolipin synthase (CRLS1, Q9UJA2); Glycerol-3-phosphate acyltransferase

Genes in the diagram:
GPAM

Metabolites:
Coenzyme A; Cytidine monophosphate; Cytidine triphosphate; Dihydroxyacetone phosphate; Docosahexaenoyl-CoA; Eicosapentaenoyl-CoA; Glycerol 3-phosphate; Hydrogen Ion; LysoPA(22:6(4Z,7Z,10Z,13Z,16Z,19Z)/0:0); NAD; NADH; PA(22:6(4Z,7Z,10Z,13Z,16Z,19Z)/20:5(5Z,8Z,11Z,14Z,17Z)); PG(16:0/16:0); Phosphate; Pyrophosphate; Water

References:
PMID 16678169, PMID 21173190, PMID 22409430, PMID 16460752, PMID 24549054, PMID 7772607, PMID 14702039, PMID 17974005